One subsystem of Anaerotignum_propionicum_DSM_1682_strain_X2_SEED_model (Waschina/gapseqEval), a genome-scale metabolic model of Anaerotignum propionicum DSM 1682: 4 reactions and 3 genes.
The model file names no subsystems; reactions are grouped by the subsystem or pathway that their identifiers have in BiGG, VMH, KEGG or MetaCyc, so a group may be only a fragment of its pathway.

1. glutamate racemase, EC 5.1.1.3
   L-Glutamate <-> D-Glutamate  (cytosol_0)
   Genes: fig|991789.25.peg.71 or fig|991789.25.peg.2689

2. D glutamate hydro lyase cyclizing 5 oxo D proline forming, EC 4.2.1.48
   D-Glutamate <-> H2O + 5-Oxo-D-proline  (cytosol_0)
   Genes: fig|991789.25.peg.1282

3. UDP-N-acetylmuramoyl-L-alanine:D-glutamate ligase(ADP-forming), EC 6.3.2.9
   ATP + D-Glutamate + UDP-N-acetylmuramoyl-L-alanine -> ADP + Phosphate + UDP-N-acetylmuramoyl-L-alanyl-D-glutamate + H+  (cytosol_0)
   Genes: unknown gene

4. UDP-N-acetylmuramate:L-alanine ligase (ADP-forming), EC 6.3.2.8
   UDP-MurNAc + L-Alanine + ATP -> UDP-N-acetylmuramoyl-L-alanine + H+ + Phosphate + ADP  (cytosol_0)
   Genes: unknown gene

Genes: fig|991789.25.peg.1282, fig|991789.25.peg.71, fig|991789.25.peg.2689

Subsystem: D-Glutamine and D-glutamate metabolism